NAD/NADP-NADH/NADPH cytosolic interconversion (yeast) in an organism or community that the file does not name
Subsystem of output (mishakula-group/BioEMMA_article), a genome-scale metabolic model of an organism or community that the file does not name. It holds 19 reactions and 11 genes.

1. ATP:NAD+ 2'-phosphotransferase (rxn00077_c0), EC 2.7.1.23
   ATP + NAD → H+ + ADP + NADP  (cytosol)
   Genes: GJPNBCKF_00674
   KEGG R00104; MetaNetX MNXR101882

2. ATP:NADH 2'-phosphotransferase (rxn00078_c0), EC 2.7.1.86, 2.7.1.96
   ATP + NADH → H+ + ADP + NADPH  (cytosol)
   Genes: GJPNBCKF_00674
   KEGG R00105; MetaNetX MNXR106390

3. Isocitrate:NADP+ oxidoreductase (decarboxylating) (rxn00198_c0), EC 1.1.1.42
   NADP + Isocitrate → CO2 + 2-Oxoglutarate + NADPH  (cytosol)
   Genes: GJPNBCKF_01412
   KEGG R00267; MetaNetX MNXR100781

4. Acetaldehyde:NADP+ oxidoreductase (rxn00507_c0), EC 1.2.1.4
   H2O + NADP + Acetaldehyde → 2 H+ + NADPH + Acetate  (cytosol)
   Genes: GJPNBCKF_00715 or GJPNBCKF_02933 or GJPNBCKF_03039 or GJPNBCKF_03333 or GJPNBCKF_03409 or GJPNBCKF_03979 or GJPNBCKF_04011 or GJPNBCKF_04182
   KEGG R00711; MetaNetX MNXR95750

5. D-glucose-6-phosphate:NADP+ 1-oxidoreductase (rxn00604_c0), EC 1.1.1.49
   NADP + D-glucose-6-phosphate ⇌ H+ + NADPH + 6-phospho-D-glucono-1-5-lactone  (cytosol)
   Genes: GJPNBCKF_00137
   KEGG R00835; MetaNetX MNXR99907

6. beta-D-Glucose-6-phosphate:NADP+ 1-oxoreductase (rxn01975_c0), EC 1.1.1.49
   NADP + beta-D-Glucose 6-phosphate ⇌ H+ + NADPH + 6-phospho-D-glucono-1-5-lactone  (cytosol)
   Genes: GJPNBCKF_00137
   KEGG R02736; MetaNetX MNXR99903

7. D-glucose-6-phosphate:NADP+ 1-oxidoreductase (rxn15072_c0), EC 1.1.1.49
   NADP + 6-O-phosphonato-alpha-D-glucopyranose ⇌ H+ + NADPH + 6-phospho-D-glucono-1-5-lactone  (cytosol)
   Genes: GJPNBCKF_00137

8. Isocitrate:NADP+ oxidoreductase (decarboxylating) (rxn01387_c0), EC 1.1.1.42
   NADP + Isocitrate ⇌ H+ + NADPH + Oxalosuccinate  (cytosol)
   Genes: GJPNBCKF_01412
   KEGG R01899; MetaNetX MNXR105340

9. oxalosuccinate carboxy-lyase (2-oxoglutarate-forming) (rxn00199_c0), EC 1.1.1.42
   H+ + Oxalosuccinate → CO2 + 2-Oxoglutarate  (cytosol)
   Genes: GJPNBCKF_01412
   KEGG R00268; MetaNetX MNXR105305

10. Isocitrate:NADP+ oxidoreductase (rxn15278_c0), EC 1.1.1.42
   NADP + D-threo-Isocitric acid ⇌ H+ + NADPH + Oxalosuccinate  (cytosol)
   Genes: GJPNBCKF_01412

11. Isocitrate:NADP+ oxidoreductase (rxn15279_c0), EC 1.1.1.42
   NADP + D-erythro-Isocitric acid ⇌ H+ + NADPH + Oxalosuccinate  (cytosol)
   Genes: GJPNBCKF_01412

12. 6-Oxohexanoate:NADP oxidoreductase (rxn03455_c0), EC 1.2.1.4
   H2O + NADP + 6-Oxohexanoate ⇌ 2 H+ + NADPH + Adipate  (cytosol)
   Genes: GJPNBCKF_00715 or GJPNBCKF_02933 or GJPNBCKF_03039 or GJPNBCKF_03333 or GJPNBCKF_03409 or GJPNBCKF_03979 or GJPNBCKF_04011 or GJPNBCKF_04182
   KEGG R05099; MetaNetX MNXR109317

13. NAD kinase (GTP) (rxn10056_c0), EC 2.7.1.23
   NAD + GTP → H+ + NADP + GDP  (cytosol)
   Genes: GJPNBCKF_00674

14. NAD kinase (dATP) (rxn10057_c0), EC 2.7.1.23
   NAD + dATP → H+ + NADP + dADP  (cytosol)
   Genes: GJPNBCKF_00674

15. NAD kinase (dGTP) (rxn10058_c0), EC 2.7.1.23
   NAD + dGTP → H+ + NADP + dGDP  (cytosol)
   Genes: GJPNBCKF_00674

16. NAD kinase (dCTP) (rxn10059_c0), EC 2.7.1.23
   NAD + dCTP → H+ + NADP + dCDP  (cytosol)
   Genes: GJPNBCKF_00674

17. NAD kinase (dTTP) (rxn10060_c0), EC 2.7.1.23
   NAD + TTP → H+ + NADP + dTDP  (cytosol)
   Genes: GJPNBCKF_00674

18. Isocitrate:NADP+ oxidoreductase (decarboxylating) (rxn15022_c0), EC 1.1.1.42
   NADP + D-threo-Isocitric acid → CO2 + 2-Oxoglutarate + NADPH  (cytosol)
   Genes: GJPNBCKF_01412

19. Isocitrate:NADP+ oxidoreductase (decarboxylating) (rxn15023_c0), EC 1.1.1.42
   NADP + D-erythro-Isocitric acid → CO2 + 2-Oxoglutarate + NADPH  (cytosol)
   Genes: GJPNBCKF_01412

Genes: GJPNBCKF_00674, GJPNBCKF_01412, GJPNBCKF_00715, GJPNBCKF_02933, GJPNBCKF_03039, GJPNBCKF_03333, GJPNBCKF_03409, GJPNBCKF_03979, GJPNBCKF_04011, GJPNBCKF_04182, GJPNBCKF_00137